One subsystem of iJO1366 (dn8-bit/Muacc), a genome-scale metabolic model of Escherichia coli str. K-12 substr. MG1655: 15 reactions and 15 genes.

1. homoserine O-succinyltransferase, EC 2.3.1.46
   L-Homoserine + Succinyl-CoA → Coenzyme A + O-Succinyl-L-homoserine  (cytoplasm)
   Genes: metA [b4013]

2. O-succinylhomoserine lyase (L-cysteine), EC 4.2.99.9
   L-Cysteine + O-Succinyl-L-homoserine → H+ + L-Cystathionine + Succinate  (cytoplasm)
   Genes: metB [b3939]

3. cystathionine b-lyase, EC 4.4.1.8
   H2O + L-Cystathionine → Pyruvate + Ammonium + L-Homocysteine  (cytoplasm)
   Genes: malY [b1622] or metC [b3008]

4. homocysteine S-methyltransferase, EC 2.1.1.10
   S-Adenosyl-L-methionine + L-Homocysteine → L-Methionine + H+ + S-Adenosyl-L-homocysteine  (cytoplasm)
   Genes: mmuM [b0261]

5. S-adenosylhomocysteine nucleosidase, EC 3.2.2.9
   H2O + S-Adenosyl-L-homocysteine → Adenine + S-Ribosyl-L-homocysteine  (cytoplasm)
   Genes: mtn [b0159]

6. S-ribosylhomocysteine cleavage enzyme, EC 4.4.1.21
   S-Ribosyl-L-homocysteine → 4,5-dihydroxy-2,3-pentanedione + L-Homocysteine  (cytoplasm)
   Genes: luxS [b2687]

7. 4,5-dihydroxy-2,3-pentanedione cyclization (spontaneous)
   4,5-dihydroxy-2,3-pentanedione → (2R,4S)-2-methyl-2,4-dihydroxydihydrofuran-3-one  (cytoplasm)
   Genes: none (spontaneous)

8. (2R,4S)-2-methyl-2,3,3,4-tetrahydroxytetrahydrofuran synthesis (spontaneous)
   (2R,4S)-2-methyl-2,4-dihydroxydihydrofuran-3-one + H2O → (2R,4S)-2-methyl-2,3,3,4-tetrahydroxytetrahydrofuran  (cytoplasm)
   Genes: none (spontaneous)

9. Homocysteine Methyltransferase, EC 2.1.1.10
   L-Homocysteine + S-Methyl-L-methionine → 2 L-Methionine + H+  (cytoplasm)
   Genes: mmuM [b0261]

10. methionine oxidation 2 (spontaneous)
   L-Methionine + Hydrogen peroxide → L-methionine-R-sulfoxide + H2O  (cytoplasm)
   Genes: none (spontaneous)

11. L-methionine-R-sulfoxide reductase, EC 1.8.4.14
   L-methionine-R-sulfoxide + Reduced thioredoxin → L-Methionine + Oxidized thioredoxin + H2O  (cytoplasm)
   Genes: (msrB [b1778] and trxC [b2582]) or (msrB [b1778] and trxA [b3781])

12. methionine oxidation (spontaneous)
   L-Methionine + Hydrogen peroxide → H2O + L-Methionine Sulfoxide  (cytoplasm)
   Genes: none (spontaneous)

13. L-methionine-S-oxide reductase, EC 1.8.4.5
   Reduced thioredoxin + L-Methionine Sulfoxide → L-Methionine + Oxidized thioredoxin + H2O  (cytoplasm)
   Genes: (((msrA [b4219] and trxC [b2582]) or (msrA [b4219] and trxA [b3781])) or (bisC [b3551] and trxC [b2582])) or (bisC [b3551] and trxA [b3781])

14. methionine adenosyltransferase, EC 2.5.1.6
   L-Methionine + ATP + H2O → S-Adenosyl-L-methionine + Diphosphate + Phosphate  (cytoplasm)
   Genes: metK [b2942]

15. methionine synthase, EC 2.1.1.13
   L-Homocysteine + 5-Methyltetrahydrofolate → L-Methionine + H+ + 5,6,7,8-Tetrahydrofolate  (cytoplasm)
   Genes: metH [b4019] or metE [b3829]

Genes: mmuM, metB, metH, metE, metK, metA, luxS, malY, metC, msrB, trxC, trxA, msrA, bisC, mtn

Subsystem: Methionine Metabolism